AGORA2 Salmonella enterica subsp enterica serovar Agona str 58 E 08: Tryptophan metabolism
Organism: Salmonella enterica subsp enterica serovar Agona str 58 E 08
16 reactions and 26 genes.

1. 5-Hydroxy-L-Tryptophan Decarboxy-Lyase (5HLTDL), EC 4.1.1.28
   5-hydroxy-L-tryptophan + proton → Carbon dioxide + Serotonin  (cytosol)
   Genes: SA58_RS24820 or WP_001005548.1
   MetaNetX MNXR95078

2. 5-Hydroxykynurenamine Decarboxy-Lyase (5HXKYNDCL), EC 4.1.1.28
   5-hydroxykynurenine + proton → 5-Hydroxykynurenamine + Carbon dioxide  (cytosol)
   Genes: WP_001005548.1 or SA58_RS24820
   MetaNetX MNXR279

3. Acetyl Coenzyme A C-Acetyltransferase (ACACT1r), EC 2.3.1.9
   2 Acetyl-CoA ⇌ Acetoacetyl-CoA + Coenzyme A  (cytosol)
   Genes: (SA58_RS25695 or WP_000438781.1 or WP_001248128.1 or SA58_RS09420) or (SA58_RS09420 or WP_000665980.1 or SA58_RS07700 or SA58_RS25695)
   Rhea 21039; KEGG R00238; MetaNetX MNXR95194

4. anthranilate synthase (ANS), EC 4.1.3.27
   chorismate + L-glutamine → anthranilate + L-glutamate + proton + Pyruvate  (cytosol)
   Genes: 1265677.3.2854_2_5.peg or 1265677.3.2855_1.peg
   MetaNetX MNXR32743

5. anthranilate phosphoribosyltransferase (ANPRT), EC 2.4.2.18
   anthranilate + 5-Phospho-alpha-D-ribose 1-diphosphate → Diphosphate + N-(5-Phospho-D-ribosyl)anthranilate  (cytosol)
   Genes: 1265677.3.2854_2_5.peg
   MetaNetX MNXR68365

6. phosphoribosylanthranilate isomerase (PRAI), EC 5.3.1.24
   N-(5-Phospho-D-ribosyl)anthranilate ⇌ 1-(2-Carboxyphenylamino)-1-deoxy-D-ribulose 5-phosphate  (cytosol)
   Genes: 1265677.3.2853_9_6.peg
   MetaNetX MNXR4422

7. indole-3-glycerol-phosphate synthase (IGPS), EC 4.1.1.48
   1-(2-Carboxyphenylamino)-1-deoxy-D-ribulose 5-phosphate + proton → C-(3-Indolyl)-glycerol 3-phosphate + Carbon dioxide + Water  (cytosol)
   Genes: 1265677.3.2853_9_6.peg
   MetaNetX MNXR3091

8. tryptophan synthase (indoleglycerol phosphate) (TRPS1), EC 4.2.1.20
   C-(3-Indolyl)-glycerol 3-phosphate + L-serine → Glyceraldehyde 3-phosphate + Water + L-tryptophan  (cytosol)
   Genes: 1265677.3.2851_10.peg or 1265677.3.2852_11.peg
   MetaNetX MNXR7565

9. (1S,2R)-1-C-(indol-3-yl)glycerol 3-phosphate (TRPS3r), EC 4.2.1.20
   C-(3-Indolyl)-glycerol 3-phosphate ⇌ Glyceraldehyde 3-phosphate + Indole  (cytosol)
   Genes: (SA58_RS19695 and SA58_RS19700) or SA58_RS10230
   MetaNetX MNXR9546

10. tryptophan synthase (indole) (TRPS2), EC 4.2.1.122, 4.2.1.20
   Indole + L-serine → Water + L-tryptophan  (cytosol)
   Genes: (SA58_RS19700 and SA58_RS19695) or SA58_RS10230

11. L-Tryptophan Decarboxy-Lyase (LTDCL), EC 4.1.1.28
   proton + L-tryptophan → Carbon dioxide + Tryptamine  (cytosol)
   Genes: WP_001005548.1 or SA58_RS24820
   Rhea 30342; KEGG R00685; MetaNetX MNXR101250

12. anthranilate synthase 2 (ANS2), EC 4.1.3.27
   chorismate + Ammonium → anthranilate + Water + proton + Pyruvate  (cytosol)
   Genes: (SA58_RS19710 and SA58_RS19715) or SA58_RS10210
   MetaNetX MNXR81688

13. 5-(2-Formylethyl)-4,6-dihydroxypicolinate: NADP+ Oxidoreductase (FEDHPNTOR)
   5-(beta-Formylethyl)-4,6-dihydroxypicolinate + Water + Nicotinamide adenine dinucleotide phosphate ⇌ 5-(beta-Carboxyethyl)-4,6-dihydroxypicolinate + 2 proton + Nicotinamide adenine dinucleotide phosphate - reduced  (cytosol)
   Genes: SA58_RS15025 or WP_000799940.1 or WP_001289141.1

14. 5-(2-Formylethyl)-4,6-dihydroxypicolinate: NAD+ Oxidoreductase (FEDHPOR)
   5-(beta-Formylethyl)-4,6-dihydroxypicolinate + Water + Nicotinamide adenine dinucleotide ⇌ 5-(beta-Carboxyethyl)-4,6-dihydroxypicolinate + 2 proton + Nicotinamide adenine dinucleotide - reduced  (cytosol)
   Genes: WP_000799940.1 or WP_001289141.1 or SA58_RS15025

15. Catalase (HMR_4227), EC 1.11.1.6
   2 3-hydroxyanthranilate + 4 O2 → Cinnavalininate + 2 Hydrogen peroxide + 4 proton + 2 superoxide  (cytosol)
   Genes: SA58_RS24850 or SA58_RS21405 or WP_000019105.1
   KEGG R02670

16. Picolinic Acid Decarboxylase (PCLAD), EC 4.1.1.45
   cis,cis-2-amino-3-(3-oxoprop-1-enyl)but-2-enedioate + proton → 2-aminomuconate 6-semialdehyde(1-) + Carbon dioxide  (cytosol)
   Genes: WP_001265689.1
   Rhea 16560; KEGG R04323; MetaNetX MNXR102410

Genes: SA58_RS24820, WP_001005548.1, SA58_RS25695, WP_000438781.1, WP_001248128.1, SA58_RS09420, WP_000665980.1, SA58_RS07700, 1265677.3.2854_2_5.peg, 1265677.3.2855_1.peg, SA58_RS19710, SA58_RS19715, SA58_RS10210, SA58_RS15025, WP_000799940.1, WP_001289141.1, SA58_RS24850, SA58_RS21405, WP_000019105.1, 1265677.3.2853_9_6.peg, WP_001265689.1, 1265677.3.2851_10.peg, 1265677.3.2852_11.peg, SA58_RS19700, SA58_RS19695, SA58_RS10230